# Cysteine and methionine metabolism - Enterococcus faecalis ATCC 29212
KEGG pathway efq00270
Organism: Enterococcus faecalis ATCC 29212 (Prokaryotes > Bacteria > Bacilli > Enterococcus)
The steps and any description are KEGG's general ones. This genome's genes are matched to them by orthology.
Class: Metabolism > Amino acid metabolism

[Cysteine biosynthesis, serine => cysteine (module M00021, complete in this genome)]
1) L-Serine <=> O-Acetyl-L-serine. L-Serine + Acetyl-CoA <=> O-Acetyl-L-serine + CoA (R00586, EC 2.3.1.30). Catalysed by serine O-acetyltransferase: cysE (DR75_2093).
2) O-Acetyl-L-serine + Hydrogen sulfide => L-Cysteine. O-Acetyl-L-serine + Hydrogen sulfide <=> L-Cysteine + Acetate (R00897, EC 2.5.1.47). Catalysed by cysteine synthase: DR75_2337, cysK (DR75_587).

[Methionine biosynthesis, aspartate => homoserine => methionine (module M00017, partly present)]
1) L-Aspartate => 4-Phospho-L-aspartate. ATP + L-Aspartate <=> ADP + 4-Phospho-L-aspartate (R00480, EC 2.7.2.4). Catalysed by aspartate kinase: DR75_2360.
2) 4-Phospho-L-aspartate => L-Aspartate 4-semialdehyde. L-Aspartate 4-semialdehyde + Orthophosphate + NADP+ <=> 4-Phospho-L-aspartate + NADPH + H+ (R02291, EC 1.2.1.11). Catalysed by aspartate-semialdehyde dehydrogenase: asd (DR75_248).
3) L-Aspartate 4-semialdehyde <=> L-Homoserine. L-Homoserine + NAD+ <=> L-Aspartate 4-semialdehyde + NADH + H+ (R01773, EC 1.1.1.3). Catalysed by homoserine dehydrogenase: DR75_1168. Alternatively: L-Homoserine + NADP+ <=> L-Aspartate 4-semialdehyde + NADPH + H+ (R01775, EC 1.1.1.3). Catalysed by homoserine dehydrogenase: DR75_1168.
4) L-Homoserine <=> O-Succinyl-L-homoserine. Reaction R01777. No gene is listed for this step.
5) O-Succinyl-L-homoserine => L-Cystathionine. Reaction R03260. No gene is listed for this step.
6) From the product of step 3: L-Homoserine => O-Phospho-L-homoserine. ATP + L-Homoserine <=> ADP + O-Phospho-L-homoserine (R01771, EC 2.7.1.39). Catalysed by homoserine kinase: thrB (DR75_1166).
7) O-Phospho-L-homoserine => L-Cystathionine. Reaction R13363. No gene is listed for this step.
8) L-Cystathionine => L-Homocysteine. L-Cystathionine + H2O <=> L-Homocysteine + Ammonia + Pyruvate (R01286, EC 4.4.1.13). Catalysed by cysteine-S-conjugate beta-lyase: metC (DR75_2338); cysteine-S-conjugate beta-lyase: DR75_1593, DR75_2077.
9) L-Homocysteine => L-Methionine. Reaction R00946 or R04405. No gene is listed for this step.

[Cysteine biosynthesis, methionine => cysteine (module M00609, partly present)]
1) L-Methionine => S-Adenosyl-L-methionine. Orthophosphate + Diphosphate + S-Adenosyl-L-methionine <=> ATP + L-Methionine + H2O (R00177, EC 2.5.1.6). Catalysed by S-adenosylmethionine synthetase: metK (DR75_2736).
2) S-Adenosyl-L-methionine => S-Adenosyl-L-homocysteine. Reaction R10404. No gene is listed for this step.
3) S-Adenosyl-L-homocysteine => S-Ribosyl-L-homocysteine. S-Adenosyl-L-homocysteine + H2O <=> S-Ribosyl-L-homocysteine + Adenine (R00194, EC 3.2.2.9). Catalysed by adenosylhomocysteine nucleosidase: mtnN (DR75_1393).
4) S-Ribosyl-L-homocysteine => L-Homocysteine. S-Ribosyl-L-homocysteine <=> (S)-4,5-Dihydroxypentane-2,3-dione + L-Homocysteine (R01291, EC 4.4.1.21). Catalysed by S-ribosylhomocysteine lyase: DR75_247.
5) L-Homocysteine => L-Cystathionine. Reaction R10305. No gene is listed for this step.
6) L-Cystathionine <=> L-Cysteine. Reaction R01001. No gene is listed for this step.

[Further reactions]
- 5'-Methylthioadenosine => 5-Methylthio-D-ribose. 5'-Methylthioadenosine + H2O <=> Adenine + 5-Methylthio-D-ribose (R01401, EC 3.2.2.9). Catalysed by adenosylhomocysteine nucleosidase: mtnN.
- S-Adenosyl-L-methionine => S-Adenosyl-L-homocysteine. S-Adenosyl-L-methionine + DNA cytosine <=> S-Adenosyl-L-homocysteine + 5-Methylcytosine in DNA (R04858, EC 2.1.1.37). Catalysed by DNA (cytosine-5)-methyltransferase 1: dcm (DR75_1527), bspRIM (DR75_2020).
- 5'-Methylthioadenosine => 5'-S-Methyl-5'-thioinosine. 5'-Methylthioadenosine + H2O <=> 5'-S-Methyl-5'-thioinosine + Ammonia (R09660, EC 3.5.4.31). Catalysed by 5-methylthioadenosine/S-adenosylhomocysteine deaminase: DR75_287.
- S-Inosyl-L-homocysteine => S-Adenosyl-L-homocysteine. S-Adenosyl-L-homocysteine + H2O <=> S-Inosyl-L-homocysteine + Ammonia (R00193, EC 3.5.4.28). Catalysed by 5-methylthioadenosine/S-adenosylhomocysteine deaminase: DR75_287.
- 2-Oxobutanoate <=> (S)-2-Aminobutanoate. (S)-2-Aminobutanoate + 2-Oxoglutarate <=> 2-Oxobutanoate + L-Glutamate (R10991, EC 2.6.1.42). Catalysed by branched-chain amino acid aminotransferase: ilvE (DR75_788).
- (S)-2-Aminobutanoate => gamma-L-Glutamyl-L-2-aminobutyrate. ATP + L-Glutamate + (S)-2-Aminobutanoate <=> ADP + Orthophosphate + gamma-L-Glutamyl-L-2-aminobutyrate (R10993, EC 6.3.2.2). Catalysed by glutamate---cysteine ligase: gshAB (DR75_1809).
- L-Cysteine <=> Pyruvate. L-Cysteine + H2O <=> Hydrogen sulfide + Pyruvate + Ammonia (R00782, EC 4.4.1.13). Catalysed by cysteine-S-conjugate beta-lyase: metC; cysteine-S-conjugate beta-lyase: DR75_1593, DR75_2077.
- 3-Sulfino-L-alanine <=> L-Alanine + Sulfur dioxide (R00863, EC 4.1.1.12). Catalysed by aspartate 4-decarboxylase: aspD (DR75_96).
- Mercaptopyruvate => 3-Mercaptolactate. 3-Mercaptolactate + NAD+ <=> Mercaptopyruvate + NADH + H+ (R03104, EC 1.1.1.27). Catalysed by L-lactate dehydrogenase: DR75_2277, DR75_2589.
- L-Cystine => Thiocysteine. L-Cystine + H2O <=> Pyruvate + Ammonia + Thiocysteine (R02408, EC 4.4.1.13). Catalysed by cysteine-S-conjugate beta-lyase: metC; cysteine-S-conjugate beta-lyase: DR75_1593, DR75_2077.
- L-Serine => Dehydroalanine. L-Serine <=> Dehydroalanine + H2O (R00590, EC 4.3.1.17). Catalysed by L-serine dehydratase: sdaAB (DR75_1415), sdaAA (DR75_1416), sdaAB (DR75_2136), sdaAA (DR75_2137).
- O-Phospho-L-serine => L-Cysteine. O-Phospho-L-serine + Hydrogen sulfide <=> L-Cysteine + Orthophosphate (R07274, EC 2.5.1.47). Catalysed by cysteine synthase: DR75_2337, cysK.
- L-Methionine S-oxide => L-Methionine. L-Methionine + Thioredoxin disulfide + H2O <=> L-Methionine S-oxide + Thioredoxin (R02025, EC 1.8.4.14). Catalysed by L-methionine (R)-S-oxide reductase: DR75_140.

[Modules complete in this genome]
- Cysteine biosynthesis, serine => cysteine (M00021)
